Apolipoprotein A-IV precursor (gene APOA4, UniProt P06727, HMDBP02093, locus 11q23); also called Apo-AIV, ApoA-IV (part 21 of 36)

Organism: Homo sapiens

Associated metabolites:
TG(20:1(11Z)/18:2(9Z,12Z)/20:3(5Z,8Z,11Z)) (PMID 22207575); TG(20:1(11Z)/18:2(9Z,12Z)/22:1(13Z)) (PMID 22207575); TG(20:1(11Z)/18:2(9Z,12Z)/24:1(15Z)) (PMID 22207575); TG(20:1(11Z)/18:2(9Z,12Z)/18:2(9Z,12Z)) (PMID 22207575); TG(20:1(11Z)/18:2(9Z,12Z)/18:3(6Z,9Z,12Z)) (PMID 22207575); TG(20:1(11Z)/18:2(9Z,12Z)/20:2n6) (PMID 22207575); TG(20:1(11Z)/18:2(9Z,12Z)/20:3n6) (PMID 22207575); TG(20:1(11Z)/18:2(9Z,12Z)/20:4(5Z,8Z,11Z,14Z)) (PMID 22207575); TG(20:1(11Z)/18:2(9Z,12Z)/22:2(13Z,16Z)) (PMID 22207575); TG(20:1(11Z)/18:2(9Z,12Z)/22:4(7Z,10Z,13Z,16Z)) (PMID 22207575); TG(20:1(11Z)/18:2(9Z,12Z)/22:5(4Z,7Z,10Z,13Z,16Z)) (PMID 22207575); TG(20:1(11Z)/18:2(9Z,12Z)/18:3(9Z,12Z,15Z)) (PMID 22207575); TG(20:1(11Z)/18:2(9Z,12Z)/18:4(6Z,9Z,12Z,15Z)) (PMID 22207575); TG(20:1(11Z)/18:2(9Z,12Z)/20:4(8Z,11Z,14Z,17Z)) (PMID 22207575); TG(20:1(11Z)/18:2(9Z,12Z)/20:5(5Z,8Z,11Z,14Z,17Z)) (PMID 22207575); TG(20:1(11Z)/18:2(9Z,12Z)/22:5(7Z,10Z,13Z,16Z,19Z)) (PMID 22207575); TG(20:1(11Z)/18:2(9Z,12Z)/22:6(4Z,7Z,10Z,13Z,16Z,19Z)) (PMID 22207575); TG(20:1(11Z)/18:2(9Z,12Z)/O-18:0) (PMID 22207575); TG(20:1(11Z)/18:3(6Z,9Z,12Z)/20:1(11Z)) (PMID 22207575); TG(20:1(11Z)/18:3(6Z,9Z,12Z)/20:3(5Z,8Z,11Z)) (PMID 22207575); TG(20:1(11Z)/18:3(6Z,9Z,12Z)/22:1(13Z)) (PMID 22207575); TG(20:1(11Z)/18:3(6Z,9Z,12Z)/24:1(15Z)) (PMID 22207575); TG(20:1(11Z)/18:3(6Z,9Z,12Z)/18:2(9Z,12Z)) (PMID 22207575); TG(20:1(11Z)/18:3(6Z,9Z,12Z)/18:3(6Z,9Z,12Z)) (PMID 22207575); TG(20:1(11Z)/18:3(6Z,9Z,12Z)/20:2n6) (PMID 22207575); TG(20:1(11Z)/18:3(6Z,9Z,12Z)/20:3n6) (PMID 22207575); TG(20:1(11Z)/18:3(6Z,9Z,12Z)/20:4(5Z,8Z,11Z,14Z)) (PMID 22207575); TG(20:1(11Z)/18:3(6Z,9Z,12Z)/22:2(13Z,16Z)) (PMID 22207575); TG(20:1(11Z)/18:3(6Z,9Z,12Z)/22:4(7Z,10Z,13Z,16Z)) (PMID 22207575); TG(20:1(11Z)/18:3(6Z,9Z,12Z)/22:5(4Z,7Z,10Z,13Z,16Z)) (PMID 22207575); TG(20:1(11Z)/18:3(6Z,9Z,12Z)/18:3(9Z,12Z,15Z)) (PMID 22207575); TG(20:1(11Z)/18:3(6Z,9Z,12Z)/18:4(6Z,9Z,12Z,15Z)) (PMID 22207575); TG(20:1(11Z)/18:3(6Z,9Z,12Z)/20:4(8Z,11Z,14Z,17Z)) (PMID 22207575); TG(20:1(11Z)/18:3(6Z,9Z,12Z)/20:5(5Z,8Z,11Z,14Z,17Z)) (PMID 22207575); TG(20:1(11Z)/18:3(6Z,9Z,12Z)/22:5(7Z,10Z,13Z,16Z,19Z)) (PMID 22207575); TG(20:1(11Z)/18:3(6Z,9Z,12Z)/22:6(4Z,7Z,10Z,13Z,16Z,19Z)) (PMID 22207575); TG(20:1(11Z)/18:3(6Z,9Z,12Z)/O-18:0) (PMID 22207575); TG(20:1(11Z)/20:2n6/20:1(11Z)) (PMID 22207575); TG(20:1(11Z)/20:2n6/20:3(5Z,8Z,11Z)) (PMID 22207575); TG(20:1(11Z)/20:2n6/22:1(13Z)) (PMID 22207575); TG(20:1(11Z)/20:2n6/24:1(15Z)) (PMID 22207575); TG(20:1(11Z)/20:2n6/18:2(9Z,12Z)) (PMID 22207575); TG(20:1(11Z)/20:2n6/18:3(6Z,9Z,12Z)) (PMID 22207575); TG(20:1(11Z)/20:2n6/20:2n6) (PMID 22207575); TG(20:1(11Z)/20:2n6/20:3n6) (PMID 22207575); TG(20:1(11Z)/20:2n6/20:4(5Z,8Z,11Z,14Z)) (PMID 22207575); TG(20:1(11Z)/20:2n6/22:2(13Z,16Z)) (PMID 22207575); TG(20:1(11Z)/20:2n6/22:4(7Z,10Z,13Z,16Z)) (PMID 22207575); TG(20:1(11Z)/20:2n6/22:5(4Z,7Z,10Z,13Z,16Z)) (PMID 22207575); TG(20:1(11Z)/20:2n6/18:3(9Z,12Z,15Z)) (PMID 22207575); TG(20:1(11Z)/20:2n6/18:4(6Z,9Z,12Z,15Z)) (PMID 22207575); TG(20:1(11Z)/20:2n6/20:4(8Z,11Z,14Z,17Z)) (PMID 22207575); TG(20:1(11Z)/20:2n6/20:5(5Z,8Z,11Z,14Z,17Z)) (PMID 22207575); TG(20:1(11Z)/20:2n6/22:5(7Z,10Z,13Z,16Z,19Z)) (PMID 22207575); TG(20:1(11Z)/20:2n6/22:6(4Z,7Z,10Z,13Z,16Z,19Z)) (PMID 22207575); TG(20:1(11Z)/20:2n6/O-18:0) (PMID 22207575); TG(20:1(11Z)/20:3n6/20:1(11Z)) (PMID 22207575); TG(20:1(11Z)/20:3n6/20:3(5Z,8Z,11Z)) (PMID 22207575); TG(20:1(11Z)/20:3n6/22:1(13Z)) (PMID 22207575); TG(20:1(11Z)/20:3n6/24:1(15Z)) (PMID 22207575); TG(20:1(11Z)/20:3n6/18:2(9Z,12Z)) (PMID 22207575); TG(20:1(11Z)/20:3n6/18:3(6Z,9Z,12Z)) (PMID 22207575); TG(20:1(11Z)/20:3n6/20:2n6) (PMID 22207575); TG(20:1(11Z)/20:3n6/20:3n6) (PMID 22207575); TG(20:1(11Z)/20:3n6/20:4(5Z,8Z,11Z,14Z)) (PMID 22207575); TG(20:1(11Z)/20:3n6/22:2(13Z,16Z)) (PMID 22207575); TG(20:1(11Z)/20:3n6/22:4(7Z,10Z,13Z,16Z)) (PMID 22207575); TG(20:1(11Z)/20:3n6/22:5(4Z,7Z,10Z,13Z,16Z)) (PMID 22207575); TG(20:1(11Z)/20:3n6/18:3(9Z,12Z,15Z)) (PMID 22207575); TG(20:1(11Z)/20:3n6/18:4(6Z,9Z,12Z,15Z)) (PMID 22207575); TG(20:1(11Z)/20:3n6/20:4(8Z,11Z,14Z,17Z)) (PMID 22207575); TG(20:1(11Z)/20:3n6/20:5(5Z,8Z,11Z,14Z,17Z)) (PMID 22207575); TG(20:1(11Z)/20:3n6/22:5(7Z,10Z,13Z,16Z,19Z)) (PMID 22207575); TG(20:1(11Z)/20:3n6/22:6(4Z,7Z,10Z,13Z,16Z,19Z)) (PMID 22207575); TG(20:1(11Z)/20:3n6/O-18:0) (PMID 22207575); TG(20:1(11Z)/20:4(5Z,8Z,11Z,14Z)/20:1(11Z)) (PMID 22207575); TG(20:1(11Z)/20:4(5Z,8Z,11Z,14Z)/20:3(5Z,8Z,11Z)) (PMID 22207575); TG(20:1(11Z)/20:4(5Z,8Z,11Z,14Z)/22:1(13Z)) (PMID 22207575); TG(20:1(11Z)/20:4(5Z,8Z,11Z,14Z)/24:1(15Z)) (PMID 22207575); TG(20:1(11Z)/20:4(5Z,8Z,11Z,14Z)/18:2(9Z,12Z)) (PMID 22207575); TG(20:1(11Z)/20:4(5Z,8Z,11Z,14Z)/18:3(6Z,9Z,12Z)) (PMID 22207575); TG(20:1(11Z)/20:4(5Z,8Z,11Z,14Z)/20:2n6) (PMID 22207575); TG(20:1(11Z)/20:4(5Z,8Z,11Z,14Z)/20:3n6) (PMID 22207575); TG(20:1(11Z)/20:4(5Z,8Z,11Z,14Z)/22:2(13Z,16Z)) (PMID 22207575); TG(20:1(11Z)/20:4(5Z,8Z,11Z,14Z)/22:4(7Z,10Z,13Z,16Z)) (PMID 22207575); TG(20:1(11Z)/20:4(5Z,8Z,11Z,14Z)/22:5(4Z,7Z,10Z,13Z,16Z)) (PMID 22207575); TG(20:1(11Z)/20:4(5Z,8Z,11Z,14Z)/18:3(9Z,12Z,15Z)) (PMID 22207575); TG(20:1(11Z)/20:4(5Z,8Z,11Z,14Z)/18:4(6Z,9Z,12Z,15Z)) (PMID 22207575); TG(20:1(11Z)/20:4(5Z,8Z,11Z,14Z)/20:4(8Z,11Z,14Z,17Z)) (PMID 22207575); TG(20:1(11Z)/20:4(5Z,8Z,11Z,14Z)/20:5(5Z,8Z,11Z,14Z,17Z)) (PMID 22207575); TG(20:1(11Z)/20:4(5Z,8Z,11Z,14Z)/22:5(7Z,10Z,13Z,16Z,19Z)) (PMID 22207575); TG(20:1(11Z)/20:4(5Z,8Z,11Z,14Z)/22:6(4Z,7Z,10Z,13Z,16Z,19Z)) (PMID 22207575); TG(20:1(11Z)/20:4(5Z,8Z,11Z,14Z)/O-18:0) (PMID 22207575); TG(20:1(11Z)/22:2(13Z,16Z)/20:1(11Z)) (PMID 22207575); TG(20:1(11Z)/22:2(13Z,16Z)/20:3(5Z,8Z,11Z)) (PMID 22207575); TG(20:1(11Z)/22:2(13Z,16Z)/22:1(13Z)) (PMID 22207575); TG(20:1(11Z)/22:2(13Z,16Z)/24:1(15Z)) (PMID 22207575); TG(20:1(11Z)/22:2(13Z,16Z)/18:2(9Z,12Z)) (PMID 22207575); TG(20:1(11Z)/22:2(13Z,16Z)/18:3(6Z,9Z,12Z)) (PMID 22207575); TG(20:1(11Z)/22:2(13Z,16Z)/20:2n6) (PMID 22207575); TG(20:1(11Z)/22:2(13Z,16Z)/20:3n6) (PMID 22207575); TG(20:1(11Z)/22:2(13Z,16Z)/20:4(5Z,8Z,11Z,14Z)) (PMID 22207575); TG(20:1(11Z)/22:2(13Z,16Z)/22:2(13Z,16Z)) (PMID 22207575); TG(20:1(11Z)/22:2(13Z,16Z)/22:4(7Z,10Z,13Z,16Z)) (PMID 22207575); TG(20:1(11Z)/22:2(13Z,16Z)/22:5(4Z,7Z,10Z,13Z,16Z)) (PMID 22207575); TG(20:1(11Z)/22:2(13Z,16Z)/18:3(9Z,12Z,15Z)) (PMID 22207575); TG(20:1(11Z)/22:2(13Z,16Z)/18:4(6Z,9Z,12Z,15Z)) (PMID 22207575); TG(20:1(11Z)/22:2(13Z,16Z)/20:4(8Z,11Z,14Z,17Z)) (PMID 22207575); TG(20:1(11Z)/22:2(13Z,16Z)/20:5(5Z,8Z,11Z,14Z,17Z)) (PMID 22207575); TG(20:1(11Z)/22:2(13Z,16Z)/22:5(7Z,10Z,13Z,16Z,19Z)) (PMID 22207575); TG(20:1(11Z)/22:2(13Z,16Z)/22:6(4Z,7Z,10Z,13Z,16Z,19Z)) (PMID 22207575); TG(20:1(11Z)/22:2(13Z,16Z)/O-18:0) (PMID 22207575); TG(20:1(11Z)/22:4(7Z,10Z,13Z,16Z)/20:1(11Z)) (PMID 22207575); TG(20:1(11Z)/22:4(7Z,10Z,13Z,16Z)/20:3(5Z,8Z,11Z)) (PMID 22207575); TG(20:1(11Z)/22:4(7Z,10Z,13Z,16Z)/22:1(13Z)) (PMID 22207575); TG(20:1(11Z)/22:4(7Z,10Z,13Z,16Z)/24:1(15Z)) (PMID 22207575); TG(20:1(11Z)/22:4(7Z,10Z,13Z,16Z)/18:2(9Z,12Z)) (PMID 22207575); TG(20:1(11Z)/22:4(7Z,10Z,13Z,16Z)/18:3(6Z,9Z,12Z)) (PMID 22207575); TG(20:1(11Z)/22:4(7Z,10Z,13Z,16Z)/20:2n6) (PMID 22207575); TG(20:1(11Z)/22:4(7Z,10Z,13Z,16Z)/20:3n6) (PMID 22207575); TG(20:1(11Z)/22:4(7Z,10Z,13Z,16Z)/20:4(5Z,8Z,11Z,14Z)) (PMID 22207575); TG(20:1(11Z)/22:4(7Z,10Z,13Z,16Z)/22:2(13Z,16Z)) (PMID 22207575); TG(20:1(11Z)/22:4(7Z,10Z,13Z,16Z)/22:4(7Z,10Z,13Z,16Z)) (PMID 22207575); TG(20:1(11Z)/22:4(7Z,10Z,13Z,16Z)/22:5(4Z,7Z,10Z,13Z,16Z)) (PMID 22207575); TG(20:1(11Z)/22:4(7Z,10Z,13Z,16Z)/18:3(9Z,12Z,15Z)) (PMID 22207575); TG(20:1(11Z)/22:4(7Z,10Z,13Z,16Z)/18:4(6Z,9Z,12Z,15Z)) (PMID 22207575); TG(20:1(11Z)/22:4(7Z,10Z,13Z,16Z)/20:4(8Z,11Z,14Z,17Z)) (PMID 22207575); TG(20:1(11Z)/22:4(7Z,10Z,13Z,16Z)/20:5(5Z,8Z,11Z,14Z,17Z)) (PMID 22207575); TG(20:1(11Z)/22:4(7Z,10Z,13Z,16Z)/22:5(7Z,10Z,13Z,16Z,19Z)) (PMID 22207575); TG(20:1(11Z)/22:4(7Z,10Z,13Z,16Z)/22:6(4Z,7Z,10Z,13Z,16Z,19Z)) (PMID 22207575); TG(20:1(11Z)/22:4(7Z,10Z,13Z,16Z)/O-18:0) (PMID 22207575); TG(20:1(11Z)/22:5(4Z,7Z,10Z,13Z,16Z)/20:1(11Z)) (PMID 22207575); TG(20:1(11Z)/22:5(4Z,7Z,10Z,13Z,16Z)/20:3(5Z,8Z,11Z)) (PMID 22207575); TG(20:1(11Z)/22:5(4Z,7Z,10Z,13Z,16Z)/22:1(13Z)) (PMID 22207575); TG(20:1(11Z)/22:5(4Z,7Z,10Z,13Z,16Z)/24:1(15Z)) (PMID 22207575); TG(20:1(11Z)/22:5(4Z,7Z,10Z,13Z,16Z)/18:2(9Z,12Z)) (PMID 22207575); TG(20:1(11Z)/22:5(4Z,7Z,10Z,13Z,16Z)/18:3(6Z,9Z,12Z)) (PMID 22207575); TG(20:1(11Z)/22:5(4Z,7Z,10Z,13Z,16Z)/20:2n6) (PMID 22207575); TG(20:1(11Z)/22:5(4Z,7Z,10Z,13Z,16Z)/20:3n6) (PMID 22207575); TG(20:1(11Z)/22:5(4Z,7Z,10Z,13Z,16Z)/20:4(5Z,8Z,11Z,14Z)) (PMID 22207575); TG(20:1(11Z)/22:5(4Z,7Z,10Z,13Z,16Z)/22:2(13Z,16Z)) (PMID 22207575); TG(20:1(11Z)/22:5(4Z,7Z,10Z,13Z,16Z)/22:4(7Z,10Z,13Z,16Z)) (PMID 22207575); TG(20:1(11Z)/22:5(4Z,7Z,10Z,13Z,16Z)/22:5(4Z,7Z,10Z,13Z,16Z)) (PMID 22207575); TG(20:1(11Z)/22:5(4Z,7Z,10Z,13Z,16Z)/18:3(9Z,12Z,15Z)) (PMID 22207575); TG(20:1(11Z)/22:5(4Z,7Z,10Z,13Z,16Z)/18:4(6Z,9Z,12Z,15Z)) (PMID 22207575); TG(20:1(11Z)/22:5(4Z,7Z,10Z,13Z,16Z)/20:4(8Z,11Z,14Z,17Z)) (PMID 22207575); TG(20:1(11Z)/22:5(4Z,7Z,10Z,13Z,16Z)/20:5(5Z,8Z,11Z,14Z,17Z)) (PMID 22207575); TG(20:1(11Z)/22:5(4Z,7Z,10Z,13Z,16Z)/22:5(7Z,10Z,13Z,16Z,19Z)) (PMID 22207575); TG(20:1(11Z)/22:5(4Z,7Z,10Z,13Z,16Z)/22:6(4Z,7Z,10Z,13Z,16Z,19Z)) (PMID 22207575); TG(20:1(11Z)/22:5(4Z,7Z,10Z,13Z,16Z)/O-18:0) (PMID 22207575); TG(20:1(11Z)/18:3(9Z,12Z,15Z)/20:1(11Z)) (PMID 22207575); TG(20:1(11Z)/18:3(9Z,12Z,15Z)/20:3(5Z,8Z,11Z)) (PMID 22207575); TG(20:1(11Z)/18:3(9Z,12Z,15Z)/22:1(13Z)) (PMID 22207575); TG(20:1(11Z)/18:3(9Z,12Z,15Z)/24:1(15Z)) (PMID 22207575); TG(20:1(11Z)/18:3(9Z,12Z,15Z)/18:2(9Z,12Z)) (PMID 22207575); TG(20:1(11Z)/18:3(9Z,12Z,15Z)/18:3(6Z,9Z,12Z)) (PMID 22207575); TG(20:1(11Z)/18:3(9Z,12Z,15Z)/20:2n6) (PMID 22207575); TG(20:1(11Z)/18:3(9Z,12Z,15Z)/20:3n6) (PMID 22207575); TG(20:1(11Z)/18:3(9Z,12Z,15Z)/20:4(5Z,8Z,11Z,14Z)) (PMID 22207575); TG(20:1(11Z)/18:3(9Z,12Z,15Z)/22:2(13Z,16Z)) (PMID 22207575); TG(20:1(11Z)/18:3(9Z,12Z,15Z)/22:4(7Z,10Z,13Z,16Z)) (PMID 22207575); TG(20:1(11Z)/18:3(9Z,12Z,15Z)/22:5(4Z,7Z,10Z,13Z,16Z)) (PMID 22207575); TG(20:1(11Z)/18:3(9Z,12Z,15Z)/18:3(9Z,12Z,15Z)) (PMID 22207575); TG(20:1(11Z)/18:3(9Z,12Z,15Z)/18:4(6Z,9Z,12Z,15Z)) (PMID 22207575); TG(20:1(11Z)/18:3(9Z,12Z,15Z)/20:4(8Z,11Z,14Z,17Z)) (PMID 22207575); TG(20:1(11Z)/18:3(9Z,12Z,15Z)/20:5(5Z,8Z,11Z,14Z,17Z)) (PMID 22207575); TG(20:1(11Z)/18:3(9Z,12Z,15Z)/22:5(7Z,10Z,13Z,16Z,19Z)) (PMID 22207575); TG(20:1(11Z)/18:3(9Z,12Z,15Z)/22:6(4Z,7Z,10Z,13Z,16Z,19Z)) (PMID 22207575); TG(20:1(11Z)/18:3(9Z,12Z,15Z)/O-18:0) (PMID 22207575); TG(20:1(11Z)/18:4(6Z,9Z,12Z,15Z)/20:1(11Z)) (PMID 22207575); TG(20:1(11Z)/18:4(6Z,9Z,12Z,15Z)/20:3(5Z,8Z,11Z)) (PMID 22207575); TG(20:1(11Z)/18:4(6Z,9Z,12Z,15Z)/22:1(13Z)) (PMID 22207575); TG(20:1(11Z)/18:4(6Z,9Z,12Z,15Z)/24:1(15Z)) (PMID 22207575); TG(20:1(11Z)/18:4(6Z,9Z,12Z,15Z)/18:2(9Z,12Z)) (PMID 22207575); TG(20:1(11Z)/18:4(6Z,9Z,12Z,15Z)/18:3(6Z,9Z,12Z)) (PMID 22207575); TG(20:1(11Z)/18:4(6Z,9Z,12Z,15Z)/20:2n6) (PMID 22207575); TG(20:1(11Z)/18:4(6Z,9Z,12Z,15Z)/20:3n6) (PMID 22207575); TG(20:1(11Z)/18:4(6Z,9Z,12Z,15Z)/20:4(5Z,8Z,11Z,14Z)) (PMID 22207575); TG(20:1(11Z)/18:4(6Z,9Z,12Z,15Z)/22:2(13Z,16Z)) (PMID 22207575); TG(20:1(11Z)/18:4(6Z,9Z,12Z,15Z)/22:4(7Z,10Z,13Z,16Z)) (PMID 22207575); TG(20:1(11Z)/18:4(6Z,9Z,12Z,15Z)/22:5(4Z,7Z,10Z,13Z,16Z)) (PMID 22207575); TG(20:1(11Z)/18:4(6Z,9Z,12Z,15Z)/18:3(9Z,12Z,15Z)) (PMID 22207575); TG(20:1(11Z)/18:4(6Z,9Z,12Z,15Z)/18:4(6Z,9Z,12Z,15Z)) (PMID 22207575); TG(20:1(11Z)/18:4(6Z,9Z,12Z,15Z)/20:4(8Z,11Z,14Z,17Z)) (PMID 22207575); TG(20:1(11Z)/18:4(6Z,9Z,12Z,15Z)/20:5(5Z,8Z,11Z,14Z,17Z)) (PMID 22207575); TG(20:1(11Z)/18:4(6Z,9Z,12Z,15Z)/22:5(7Z,10Z,13Z,16Z,19Z)) (PMID 22207575); TG(20:1(11Z)/18:4(6Z,9Z,12Z,15Z)/22:6(4Z,7Z,10Z,13Z,16Z,19Z)) (PMID 22207575); TG(20:1(11Z)/18:4(6Z,9Z,12Z,15Z)/O-18:0) (PMID 22207575); TG(20:1(11Z)/20:4(8Z,11Z,14Z,17Z)/20:1(11Z)) (PMID 22207575); TG(20:1(11Z)/20:4(8Z,11Z,14Z,17Z)/20:3(5Z,8Z,11Z)) (PMID 22207575); TG(20:1(11Z)/20:4(8Z,11Z,14Z,17Z)/22:1(13Z)) (PMID 22207575); TG(20:1(11Z)/20:4(8Z,11Z,14Z,17Z)/24:1(15Z)) (PMID 22207575); TG(20:1(11Z)/20:4(8Z,11Z,14Z,17Z)/18:2(9Z,12Z)) (PMID 22207575); TG(20:1(11Z)/20:4(8Z,11Z,14Z,17Z)/18:3(6Z,9Z,12Z)) (PMID 22207575); TG(20:1(11Z)/20:4(8Z,11Z,14Z,17Z)/20:2n6) (PMID 22207575); TG(20:1(11Z)/20:4(8Z,11Z,14Z,17Z)/20:3n6) (PMID 22207575); TG(20:1(11Z)/20:4(8Z,11Z,14Z,17Z)/20:4(5Z,8Z,11Z,14Z)) (PMID 22207575); TG(20:1(11Z)/20:4(8Z,11Z,14Z,17Z)/22:2(13Z,16Z)) (PMID 22207575); TG(20:1(11Z)/20:4(8Z,11Z,14Z,17Z)/22:4(7Z,10Z,13Z,16Z)) (PMID 22207575); TG(20:1(11Z)/20:4(8Z,11Z,14Z,17Z)/22:5(4Z,7Z,10Z,13Z,16Z)) (PMID 22207575); TG(20:1(11Z)/20:4(8Z,11Z,14Z,17Z)/18:3(9Z,12Z,15Z)) (PMID 22207575); TG(20:1(11Z)/20:4(8Z,11Z,14Z,17Z)/18:4(6Z,9Z,12Z,15Z)) (PMID 22207575); TG(20:1(11Z)/20:4(8Z,11Z,14Z,17Z)/20:4(8Z,11Z,14Z,17Z)) (PMID 22207575); TG(20:1(11Z)/20:4(8Z,11Z,14Z,17Z)/20:5(5Z,8Z,11Z,14Z,17Z)) (PMID 22207575); TG(20:1(11Z)/20:4(8Z,11Z,14Z,17Z)/22:5(7Z,10Z,13Z,16Z,19Z)) (PMID 22207575); TG(20:1(11Z)/20:4(8Z,11Z,14Z,17Z)/22:6(4Z,7Z,10Z,13Z,16Z,19Z)) (PMID 22207575); TG(20:1(11Z)/20:4(8Z,11Z,14Z,17Z)/O-18:0) (PMID 22207575); TG(20:1(11Z)/20:5(5Z,8Z,11Z,14Z,17Z)/20:1(11Z)) (PMID 22207575); TG(20:1(11Z)/20:5(5Z,8Z,11Z,14Z,17Z)/20:3(5Z,8Z,11Z)) (PMID 22207575); TG(20:1(11Z)/20:5(5Z,8Z,11Z,14Z,17Z)/22:1(13Z)) (PMID 22207575); TG(20:1(11Z)/20:5(5Z,8Z,11Z,14Z,17Z)/24:1(15Z)) (PMID 22207575); TG(20:1(11Z)/20:5(5Z,8Z,11Z,14Z,17Z)/18:2(9Z,12Z)) (PMID 22207575); TG(20:1(11Z)/20:5(5Z,8Z,11Z,14Z,17Z)/18:3(6Z,9Z,12Z)) (PMID 22207575); TG(20:1(11Z)/20:5(5Z,8Z,11Z,14Z,17Z)/20:2n6) (PMID 22207575); TG(20:1(11Z)/20:5(5Z,8Z,11Z,14Z,17Z)/20:3n6) (PMID 22207575); TG(20:1(11Z)/20:5(5Z,8Z,11Z,14Z,17Z)/20:4(5Z,8Z,11Z,14Z)) (PMID 22207575); TG(20:1(11Z)/20:5(5Z,8Z,11Z,14Z,17Z)/22:2(13Z,16Z)) (PMID 22207575); TG(20:1(11Z)/20:5(5Z,8Z,11Z,14Z,17Z)/22:4(7Z,10Z,13Z,16Z)) (PMID 22207575); TG(20:1(11Z)/20:5(5Z,8Z,11Z,14Z,17Z)/22:5(4Z,7Z,10Z,13Z,16Z)) (PMID 22207575); TG(20:1(11Z)/20:5(5Z,8Z,11Z,14Z,17Z)/18:3(9Z,12Z,15Z)) (PMID 22207575); TG(20:1(11Z)/20:5(5Z,8Z,11Z,14Z,17Z)/18:4(6Z,9Z,12Z,15Z)) (PMID 22207575); TG(20:1(11Z)/20:5(5Z,8Z,11Z,14Z,17Z)/20:4(8Z,11Z,14Z,17Z)) (PMID 22207575); TG(20:1(11Z)/20:5(5Z,8Z,11Z,14Z,17Z)/20:5(5Z,8Z,11Z,14Z,17Z)) (PMID 22207575); TG(20:1(11Z)/20:5(5Z,8Z,11Z,14Z,17Z)/22:5(7Z,10Z,13Z,16Z,19Z)) (PMID 22207575); TG(20:1(11Z)/20:5(5Z,8Z,11Z,14Z,17Z)/22:6(4Z,7Z,10Z,13Z,16Z,19Z)) (PMID 22207575); TG(20:1(11Z)/20:5(5Z,8Z,11Z,14Z,17Z)/O-18:0) (PMID 22207575); TG(20:1(11Z)/22:5(7Z,10Z,13Z,16Z,19Z)/20:1(11Z)) (PMID 22207575); TG(20:1(11Z)/22:5(7Z,10Z,13Z,16Z,19Z)/20:3(5Z,8Z,11Z)) (PMID 22207575); TG(20:1(11Z)/22:5(7Z,10Z,13Z,16Z,19Z)/22:1(13Z)) (PMID 22207575); TG(20:1(11Z)/22:5(7Z,10Z,13Z,16Z,19Z)/24:1(15Z)) (PMID 22207575); TG(20:1(11Z)/22:5(7Z,10Z,13Z,16Z,19Z)/18:2(9Z,12Z)) (PMID 22207575); TG(20:1(11Z)/22:5(7Z,10Z,13Z,16Z,19Z)/18:3(6Z,9Z,12Z)) (PMID 22207575); TG(20:1(11Z)/22:5(7Z,10Z,13Z,16Z,19Z)/20:2n6) (PMID 22207575); TG(20:1(11Z)/22:5(7Z,10Z,13Z,16Z,19Z)/20:3n6) (PMID 22207575); TG(20:1(11Z)/22:5(7Z,10Z,13Z,16Z,19Z)/20:4(5Z,8Z,11Z,14Z)) (PMID 22207575); TG(20:1(11Z)/22:5(7Z,10Z,13Z,16Z,19Z)/22:2(13Z,16Z)) (PMID 22207575); TG(20:1(11Z)/22:5(7Z,10Z,13Z,16Z,19Z)/22:4(7Z,10Z,13Z,16Z)) (PMID 22207575); TG(20:1(11Z)/22:5(7Z,10Z,13Z,16Z,19Z)/22:5(4Z,7Z,10Z,13Z,16Z)) (PMID 22207575); TG(20:1(11Z)/22:5(7Z,10Z,13Z,16Z,19Z)/18:3(9Z,12Z,15Z)) (PMID 22207575); TG(20:1(11Z)/22:5(7Z,10Z,13Z,16Z,19Z)/18:4(6Z,9Z,12Z,15Z)) (PMID 22207575); TG(20:1(11Z)/22:5(7Z,10Z,13Z,16Z,19Z)/20:4(8Z,11Z,14Z,17Z)) (PMID 22207575); TG(20:1(11Z)/22:5(7Z,10Z,13Z,16Z,19Z)/20:5(5Z,8Z,11Z,14Z,17Z)) (PMID 22207575); TG(20:1(11Z)/22:5(7Z,10Z,13Z,16Z,19Z)/22:5(7Z,10Z,13Z,16Z,19Z)) (PMID 22207575); TG(20:1(11Z)/22:5(7Z,10Z,13Z,16Z,19Z)/22:6(4Z,7Z,10Z,13Z,16Z,19Z)) (PMID 22207575); TG(20:1(11Z)/22:5(7Z,10Z,13Z,16Z,19Z)/O-18:0) (PMID 22207575); TG(20:1(11Z)/22:6(4Z,7Z,10Z,13Z,16Z,19Z)/20:1(11Z)) (PMID 22207575); TG(20:1(11Z)/22:6(4Z,7Z,10Z,13Z,16Z,19Z)/20:3(5Z,8Z,11Z)) (PMID 22207575); TG(20:1(11Z)/22:6(4Z,7Z,10Z,13Z,16Z,19Z)/22:1(13Z)) (PMID 22207575); TG(20:1(11Z)/22:6(4Z,7Z,10Z,13Z,16Z,19Z)/24:1(15Z)) (PMID 22207575); TG(20:1(11Z)/22:6(4Z,7Z,10Z,13Z,16Z,19Z)/18:2(9Z,12Z)) (PMID 22207575); TG(20:1(11Z)/22:6(4Z,7Z,10Z,13Z,16Z,19Z)/18:3(6Z,9Z,12Z)) (PMID 22207575); TG(20:1(11Z)/22:6(4Z,7Z,10Z,13Z,16Z,19Z)/20:2n6) (PMID 22207575); TG(20:1(11Z)/22:6(4Z,7Z,10Z,13Z,16Z,19Z)/20:3n6) (PMID 22207575); TG(20:1(11Z)/22:6(4Z,7Z,10Z,13Z,16Z,19Z)/20:4(5Z,8Z,11Z,14Z)) (PMID 22207575); TG(20:1(11Z)/22:6(4Z,7Z,10Z,13Z,16Z,19Z)/22:2(13Z,16Z)) (PMID 22207575); TG(20:1(11Z)/22:6(4Z,7Z,10Z,13Z,16Z,19Z)/22:4(7Z,10Z,13Z,16Z)) (PMID 22207575); TG(20:1(11Z)/22:6(4Z,7Z,10Z,13Z,16Z,19Z)/22:5(4Z,7Z,10Z,13Z,16Z)) (PMID 22207575); TG(20:1(11Z)/22:6(4Z,7Z,10Z,13Z,16Z,19Z)/18:3(9Z,12Z,15Z)) (PMID 22207575); TG(20:1(11Z)/22:6(4Z,7Z,10Z,13Z,16Z,19Z)/18:4(6Z,9Z,12Z,15Z)) (PMID 22207575); TG(20:1(11Z)/22:6(4Z,7Z,10Z,13Z,16Z,19Z)/20:4(8Z,11Z,14Z,17Z)) (PMID 22207575); TG(20:1(11Z)/22:6(4Z,7Z,10Z,13Z,16Z,19Z)/20:5(5Z,8Z,11Z,14Z,17Z)) (PMID 22207575); TG(20:1(11Z)/22:6(4Z,7Z,10Z,13Z,16Z,19Z)/22:5(7Z,10Z,13Z,16Z,19Z)) (PMID 22207575); TG(20:1(11Z)/22:6(4Z,7Z,10Z,13Z,16Z,19Z)/22:6(4Z,7Z,10Z,13Z,16Z,19Z)) (PMID 22207575); TG(20:1(11Z)/22:6(4Z,7Z,10Z,13Z,16Z,19Z)/O-18:0) (PMID 22207575); TG(20:1(11Z)/O-18:0/20:1(11Z)) (PMID 22207575); TG(20:1(11Z)/O-18:0/20:3(5Z,8Z,11Z)) (PMID 22207575); TG(20:1(11Z)/O-18:0/22:1(13Z)) (PMID 22207575); TG(20:1(11Z)/O-18:0/24:1(15Z)) (PMID 22207575); TG(20:1(11Z)/O-18:0/18:2(9Z,12Z)) (PMID 22207575); TG(20:1(11Z)/O-18:0/18:3(6Z,9Z,12Z)) (PMID 22207575); TG(20:1(11Z)/O-18:0/20:2n6) (PMID 22207575); TG(20:1(11Z)/O-18:0/20:3n6) (PMID 22207575); TG(20:1(11Z)/O-18:0/20:4(5Z,8Z,11Z,14Z)) (PMID 22207575); TG(20:1(11Z)/O-18:0/22:2(13Z,16Z)) (PMID 22207575); TG(20:1(11Z)/O-18:0/22:4(7Z,10Z,13Z,16Z)) (PMID 22207575); TG(20:1(11Z)/O-18:0/22:5(4Z,7Z,10Z,13Z,16Z)) (PMID 22207575); TG(20:1(11Z)/O-18:0/18:3(9Z,12Z,15Z)) (PMID 22207575); TG(20:1(11Z)/O-18:0/18:4(6Z,9Z,12Z,15Z)) (PMID 22207575); TG(20:1(11Z)/O-18:0/20:4(8Z,11Z,14Z,17Z)) (PMID 22207575); TG(20:1(11Z)/O-18:0/20:5(5Z,8Z,11Z,14Z,17Z)) (PMID 22207575); TG(20:1(11Z)/O-18:0/22:5(7Z,10Z,13Z,16Z,19Z)) (PMID 22207575); TG(20:1(11Z)/O-18:0/22:6(4Z,7Z,10Z,13Z,16Z,19Z)) (PMID 22207575); TG(20:3(5Z,8Z,11Z)/14:0/20:3(5Z,8Z,11Z)) (PMID 22207575); TG(20:3(5Z,8Z,11Z)/14:0/22:1(13Z)) (PMID 22207575); TG(20:3(5Z,8Z,11Z)/14:0/24:1(15Z)) (PMID 22207575); TG(20:3(5Z,8Z,11Z)/14:0/18:2(9Z,12Z)) (PMID 22207575); TG(20:3(5Z,8Z,11Z)/14:0/18:3(6Z,9Z,12Z)) (PMID 22207575); TG(20:3(5Z,8Z,11Z)/14:0/20:2n6) (PMID 22207575); TG(20:3(5Z,8Z,11Z)/14:0/20:3n6) (PMID 22207575); TG(20:3(5Z,8Z,11Z)/14:0/20:4(5Z,8Z,11Z,14Z)) (PMID 22207575); TG(20:3(5Z,8Z,11Z)/14:0/22:2(13Z,16Z)) (PMID 22207575); TG(20:3(5Z,8Z,11Z)/14:0/22:4(7Z,10Z,13Z,16Z)) (PMID 22207575); TG(20:3(5Z,8Z,11Z)/14:0/22:5(4Z,7Z,10Z,13Z,16Z)) (PMID 22207575); TG(20:3(5Z,8Z,11Z)/14:0/18:3(9Z,12Z,15Z)) (PMID 22207575); TG(20:3(5Z,8Z,11Z)/14:0/18:4(6Z,9Z,12Z,15Z)) (PMID 22207575); TG(20:3(5Z,8Z,11Z)/14:0/20:4(8Z,11Z,14Z,17Z)) (PMID 22207575); TG(20:3(5Z,8Z,11Z)/14:0/20:5(5Z,8Z,11Z,14Z,17Z)) (PMID 22207575); TG(20:3(5Z,8Z,11Z)/14:0/22:5(7Z,10Z,13Z,16Z,19Z)) (PMID 22207575); TG(20:3(5Z,8Z,11Z)/14:0/22:6(4Z,7Z,10Z,13Z,16Z,19Z)) (PMID 22207575); TG(20:3(5Z,8Z,11Z)/14:0/O-18:0) (PMID 22207575); TG(20:3(5Z,8Z,11Z)/15:0/20:3(5Z,8Z,11Z)) (PMID 22207575); TG(20:3(5Z,8Z,11Z)/15:0/22:1(13Z)) (PMID 22207575); TG(20:3(5Z,8Z,11Z)/15:0/24:1(15Z)) (PMID 22207575); TG(20:3(5Z,8Z,11Z)/15:0/18:2(9Z,12Z)) (PMID 22207575); TG(20:3(5Z,8Z,11Z)/15:0/18:3(6Z,9Z,12Z)) (PMID 22207575); TG(20:3(5Z,8Z,11Z)/15:0/20:2n6) (PMID 22207575); TG(20:3(5Z,8Z,11Z)/15:0/20:3n6) (PMID 22207575); TG(20:3(5Z,8Z,11Z)/15:0/20:4(5Z,8Z,11Z,14Z)) (PMID 22207575); TG(20:3(5Z,8Z,11Z)/15:0/22:2(13Z,16Z)) (PMID 22207575); TG(20:3(5Z,8Z,11Z)/15:0/22:4(7Z,10Z,13Z,16Z)) (PMID 22207575); TG(20:3(5Z,8Z,11Z)/15:0/22:5(4Z,7Z,10Z,13Z,16Z)) (PMID 22207575); TG(20:3(5Z,8Z,11Z)/15:0/18:3(9Z,12Z,15Z)) (PMID 22207575); TG(20:3(5Z,8Z,11Z)/15:0/18:4(6Z,9Z,12Z,15Z)) (PMID 22207575); TG(20:3(5Z,8Z,11Z)/15:0/20:4(8Z,11Z,14Z,17Z)) (PMID 22207575); TG(20:3(5Z,8Z,11Z)/15:0/20:5(5Z,8Z,11Z,14Z,17Z)) (PMID 22207575); TG(20:3(5Z,8Z,11Z)/15:0/22:5(7Z,10Z,13Z,16Z,19Z)) (PMID 22207575); TG(20:3(5Z,8Z,11Z)/15:0/22:6(4Z,7Z,10Z,13Z,16Z,19Z)) (PMID 22207575); TG(20:3(5Z,8Z,11Z)/15:0/O-18:0) (PMID 22207575); TG(20:3(5Z,8Z,11Z)/16:0/20:3(5Z,8Z,11Z)) (PMID 22207575); TG(20:3(5Z,8Z,11Z)/16:0/22:1(13Z)) (PMID 22207575); TG(20:3(5Z,8Z,11Z)/16:0/24:1(15Z)) (PMID 22207575); TG(20:3(5Z,8Z,11Z)/16:0/18:2(9Z,12Z)) (PMID 22207575); TG(20:3(5Z,8Z,11Z)/16:0/18:3(6Z,9Z,12Z)) (PMID 22207575); TG(20:3(5Z,8Z,11Z)/16:0/20:2n6) (PMID 22207575); TG(20:3(5Z,8Z,11Z)/16:0/20:3n6) (PMID 22207575); TG(20:3(5Z,8Z,11Z)/16:0/20:4(5Z,8Z,11Z,14Z)) (PMID 22207575); TG(20:3(5Z,8Z,11Z)/16:0/22:2(13Z,16Z)) (PMID 22207575); TG(20:3(5Z,8Z,11Z)/16:0/22:4(7Z,10Z,13Z,16Z)) (PMID 22207575); TG(20:3(5Z,8Z,11Z)/16:0/22:5(4Z,7Z,10Z,13Z,16Z)) (PMID 22207575); TG(20:3(5Z,8Z,11Z)/16:0/18:3(9Z,12Z,15Z)) (PMID 22207575); TG(20:3(5Z,8Z,11Z)/16:0/18:4(6Z,9Z,12Z,15Z)) (PMID 22207575); TG(20:3(5Z,8Z,11Z)/16:0/20:4(8Z,11Z,14Z,17Z)) (PMID 22207575); TG(20:3(5Z,8Z,11Z)/16:0/20:5(5Z,8Z,11Z,14Z,17Z)) (PMID 22207575); TG(20:3(5Z,8Z,11Z)/16:0/22:5(7Z,10Z,13Z,16Z,19Z)) (PMID 22207575); TG(20:3(5Z,8Z,11Z)/16:0/22:6(4Z,7Z,10Z,13Z,16Z,19Z)) (PMID 22207575); TG(20:3(5Z,8Z,11Z)/16:0/O-18:0) (PMID 22207575); TG(20:3(5Z,8Z,11Z)/18:0/20:3(5Z,8Z,11Z)) (PMID 22207575); TG(20:3(5Z,8Z,11Z)/18:0/22:1(13Z)) (PMID 22207575); TG(20:3(5Z,8Z,11Z)/18:0/24:1(15Z)) (PMID 22207575); TG(20:3(5Z,8Z,11Z)/18:0/18:2(9Z,12Z)) (PMID 22207575); TG(20:3(5Z,8Z,11Z)/18:0/18:3(6Z,9Z,12Z)) (PMID 22207575); TG(20:3(5Z,8Z,11Z)/18:0/20:2n6) (PMID 22207575); TG(20:3(5Z,8Z,11Z)/18:0/20:3n6) (PMID 22207575); TG(20:3(5Z,8Z,11Z)/18:0/20:4(5Z,8Z,11Z,14Z)) (PMID 22207575); TG(20:3(5Z,8Z,11Z)/18:0/22:2(13Z,16Z)) (PMID 22207575); TG(20:3(5Z,8Z,11Z)/18:0/22:4(7Z,10Z,13Z,16Z)) (PMID 22207575); TG(20:3(5Z,8Z,11Z)/18:0/22:5(4Z,7Z,10Z,13Z,16Z)) (PMID 22207575); TG(20:3(5Z,8Z,11Z)/18:0/18:3(9Z,12Z,15Z)) (PMID 22207575); TG(20:3(5Z,8Z,11Z)/18:0/18:4(6Z,9Z,12Z,15Z)) (PMID 22207575); TG(20:3(5Z,8Z,11Z)/18:0/20:4(8Z,11Z,14Z,17Z)) (PMID 22207575); TG(20:3(5Z,8Z,11Z)/18:0/20:5(5Z,8Z,11Z,14Z,17Z)) (PMID 22207575); TG(20:3(5Z,8Z,11Z)/18:0/22:5(7Z,10Z,13Z,16Z,19Z)) (PMID 22207575); TG(20:3(5Z,8Z,11Z)/18:0/22:6(4Z,7Z,10Z,13Z,16Z,19Z)) (PMID 22207575); TG(20:3(5Z,8Z,11Z)/18:0/O-18:0) (PMID 22207575); TG(20:3(5Z,8Z,11Z)/20:0/20:3(5Z,8Z,11Z)) (PMID 22207575); TG(20:3(5Z,8Z,11Z)/20:0/22:1(13Z)) (PMID 22207575); TG(20:3(5Z,8Z,11Z)/20:0/24:1(15Z)) (PMID 22207575); TG(20:3(5Z,8Z,11Z)/20:0/18:2(9Z,12Z)) (PMID 22207575); TG(20:3(5Z,8Z,11Z)/20:0/18:3(6Z,9Z,12Z)) (PMID 22207575); TG(20:3(5Z,8Z,11Z)/20:0/20:2n6) (PMID 22207575)